One subsystem of GCA_000297775.1 (dienerlab/2026_strain_course), a genome-scale metabolic model of an organism or community that the file does not name: 11 reactions and 1 gene.

- 2-Oxoglutarate + L-Aspartate <=> Oxaloacetate + L-Glutamate in the cytosol. L-Aspartate:2-oxoglutarate aminotransferase (EC 2.6.1.1, 2.6.1.57, 2.6.1.27), encoded by JH815513_1_412.
- 2-Oxoglutarate + L-Tryptophan <=> L-Glutamate + Indolepyruvate in the cytosol. L-Tryptophan:2-oxoglutarate aminotransferase (EC 2.6.1.1, 2.6.1.57, 2.6.1.27), encoded by JH815513_1_412.
- 2-Oxoglutarate + L-Phenylalanine <=> L-Glutamate + Phenylpyruvate in the cytosol. L-Phenylalanine:2-oxoglutarate aminotransferase (EC 2.6.1.1, 2.6.1.57, 2.6.1.27), encoded by JH815513_1_412.
- 2-Oxoglutarate + L-Tyrosine <=> L-Glutamate + p-hydroxyphenylpyruvate in the cytosol. L-Tyrosine:2-oxoglutarate aminotransferase (EC 2.6.1.1, 2.6.1.57, 2.6.1.27), encoded by JH815513_1_412.
- 2-Oxoglutarate + L-Cysteine <=> L-Glutamate + Mercaptopyruvate in the cytosol. L-Cysteine:2-oxoglutarate aminotransferase (EC 2.6.1.1, 2.6.1.57, 2.6.1.27), encoded by JH815513_1_412.
- 2-Oxoglutarate + L-Cysteate <=> L-Glutamate + 3-Sulfopyruvate in the cytosol. L-Cysteate:2-oxoglutarate aminotransferase (EC 2.6.1.1, 2.6.1.57, 2.6.1.27), encoded by JH815513_1_412.
- 2-Oxoglutarate + 3-Sulfinoalanine <=> L-Glutamate + 3-Sulfinopyruvate in the cytosol. 3-Sulfino-L-alanine:2-oxoglutarate aminotransferase (EC 2.6.1.1, 2.6.1.57, 2.6.1.27), encoded by JH815513_1_412.
- 2-Oxoglutarate + 5-Hydroxy-L-tryptophan <=> L-Glutamate + 5-Hydroxyindolepyruvate in the cytosol. 5-Hydroxy-L-tryptophan:2-oxoglutarate aminotransferase (EC 2.6.1.1, 2.6.1.57, 2.6.1.27), encoded by JH815513_1_412.
- L-Glutamate + 4-methylthio 2-oxobutyrate <=> L-Methionine + 2-Oxoglutarate in the cytosol. 2-keto-4-methylthiobutyrate transamination (EC 2.6.1.1, 2.6.1.57, 2.6.1.27), encoded by JH815513_1_412.
- 2-Oxoglutarate + (2S,4R)-2-amino-4-hydroxypentanedioate <=> L-Glutamate + (2R)-2-hydroxy-4-oxopentanedioate in the cytosol. L-erythro-4-Hydroxyglutamate:2-oxoglutarate aminotransferase (EC 2.6.1.1, 2.6.1.57, 2.6.1.27), encoded by JH815513_1_412.
- Oxaloacetate + Pretyrosine <=> L-Aspartate + Prephenate in the cytosol. L-arogenate:2-oxoglutarate aminotransferase (EC 2.6.1.1, 2.6.1.57, 2.6.1.27), encoded by JH815513_1_412.

Subsystem: L-phenylalanine biosynthesis I